# Alanine, aspartate and glutamate metabolism - Campylobacter jejuni subsp. doylei 269.97
KEGG pathway cjd00250
Organism: Campylobacter jejuni subsp. doylei 269.97 (Prokaryotes > Bacteria > Campylobacterota > Campylobacter)
Derived from the reference map by orthology, which does not show that the pathway is active here.
Class: Metabolism > Amino acid metabolism

## Reactions
* L-Glutamate <=> Ammonia + 2-Oxoglutarate. L-Glutamate + NADP+ + H2O <=> 2-Oxoglutarate + Ammonia + NADPH + H+ (R00248, EC 1.4.1.13). Catalysed by glutamate synthase (NADPH) large chain: JJD26997_0007; glutamate synthase (NADPH) small chain: gltD (JJD26997_0009).
* L-Glutamine + 2-Oxoglutarate => L-Glutamate. 2 L-Glutamate + NADP+ <=> L-Glutamine + 2-Oxoglutarate + NADPH + H+ (R00114, EC 1.4.1.13). Catalysed by glutamate synthase (NADPH) large chain: JJD26997_0007; glutamate synthase (NADPH) small chain: gltD.
* L-Glutamate => L-Glutamine. ATP + L-Glutamate + Ammonia <=> ADP + Orthophosphate + L-Glutamine (R00253, EC 6.3.1.2). Catalysed by glutamine synthetase: glnA (JJD26997_1307).
* L-Glutamine => Ammonia + L-Glutamate. L-Glutamine + H2O <=> L-Glutamate + Ammonia (R00256, EC 3.5.1.2, 6.3.5.5). Catalysed by carbamoyl-phosphate synthase large subunit: carB (JJD26997_1692); carbamoyl-phosphate synthase small subunit: carA (JJD26997_1842); phosphoribosylformylglycinamidine synthase subunit PurQ / glutaminase: purQ (JJD26997_1417).
* L-Glutamine => Carbamoyl phosphate. 2 ATP + L-Glutamine + HCO3- + H2O <=> 2 ADP + Orthophosphate + L-Glutamate + Carbamoyl phosphate (R00575, EC 6.3.5.5). Catalysed by carbamoyl-phosphate synthase large subunit: carB; carbamoyl-phosphate synthase small subunit: carA.
* L-Glutamine => D-Glucosamine 6-phosphate. L-Glutamine + D-Fructose 6-phosphate <=> L-Glutamate + D-Glucosamine 6-phosphate (R00768, EC 2.6.1.16). Catalysed by glutamine---fructose-6-phosphate transaminase (isomerizing): glmS (JJD26997_0284).
* L-Glutamine => 5-Phosphoribosylamine. 5-Phosphoribosylamine + Diphosphate + L-Glutamate <=> L-Glutamine + 5-Phospho-alpha-D-ribose 1-diphosphate + H2O (R01072, EC 2.4.2.14). Catalysed by amidophosphoribosyltransferase: purF (JJD26997_0206), JJD26997_0725.
* (S)-1-Pyrroline-5-carboxylate <=> L-Glutamate. (S)-1-Pyrroline-5-carboxylate + NAD+ + 2 H2O <=> L-Glutamate + NADH + H+ (R00707, EC 1.2.1.88). Catalysed by RHH-type transcriptional regulator, proline utilization regulon repressor / proline dehydrogenase / delta 1-pyrroline-5-carboxylate dehydrogenase: JJD26997_1855.
* (S)-1-Pyrroline-5-carboxylate <=> L-Glutamate. (S)-1-Pyrroline-5-carboxylate + NADP+ + 2 H2O <=> L-Glutamate + NADPH + H+ (R00708, EC 1.2.1.88). Catalysed by RHH-type transcriptional regulator, proline utilization regulon repressor / proline dehydrogenase / delta 1-pyrroline-5-carboxylate dehydrogenase: JJD26997_1855.
* L-Aspartate <=> Oxaloacetate. L-Aspartate + 2-Oxoglutarate <=> Oxaloacetate + L-Glutamate (R00355, EC 2.6.1.1). Catalysed by aspartate aminotransferase: JJD26997_1250.
* L-Asparagine => L-Aspartate. L-Asparagine + H2O <=> L-Aspartate + Ammonia (R00485, EC 3.5.1.1). Catalysed by L-asparaginase: ansA (JJD26997_0031); L-asparaginase / beta-aspartyl-peptidase: JJD26997_1791.
* L-Aspartate => Fumarate. L-Aspartate <=> Fumarate + Ammonia (R00490, EC 4.3.1.1). Catalysed by aspartate ammonia-lyase: aspA (JJD26997_0094).
* L-Aspartate => N6-(1,2-Dicarboxyethyl)-AMP. GTP + IMP + L-Aspartate <=> GDP + Orthophosphate + N6-(1,2-Dicarboxyethyl)-AMP (R01135, EC 6.3.4.4). Catalysed by adenylosuccinate synthase: purA (JJD26997_1846).
* N6-(1,2-Dicarboxyethyl)-AMP => Fumarate. N6-(1,2-Dicarboxyethyl)-AMP <=> Fumarate + AMP (R01083, EC 4.3.2.2). Catalysed by adenylosuccinate lyase: purB-1 (JJD26997_0025).
* L-Aspartate => N-Carbamoyl-L-aspartate. Carbamoyl phosphate + L-Aspartate <=> Orthophosphate + N-Carbamoyl-L-aspartate (R01397, EC 2.1.3.2). Catalysed by aspartate carbamoyltransferase catalytic subunit: pyrB (JJD26997_0624).
* L-Aspartate => N-(L-Arginino)succinate. ATP + L-Citrulline + L-Aspartate <=> AMP + Diphosphate + N-(L-Arginino)succinate (R01954, EC 6.3.4.5). Catalysed by argininosuccinate synthase: argG (JJD26997_1334).
* N-(L-Arginino)succinate => Fumarate. N-(L-Arginino)succinate <=> Fumarate + L-Arginine (R01086, EC 4.3.2.1). Catalysed by argininosuccinate lyase: argH (JJD26997_0883).

## Compounds on the reference map, across all species
Ammonia; Pyruvate; L-Glutamate; 2-Oxoglutarate; Oxaloacetate; L-Alanine; Succinate; L-Aspartate; L-Glutamine; Fumarate; L-Asparagine; Citrate; Carbamoyl phosphate; Succinate semialdehyde; 4-Aminobutanoate; D-Glucosamine 6-phosphate; D-Aspartate; N-Carbamoyl-L-aspartate; 2-Oxoglutaramate; N-Acetyl-L-aspartate; 2-Oxosuccinamate; 5-Phosphoribosylamine; N-(L-Arginino)succinate; N6-(1,2-Dicarboxyethyl)-AMP; (S)-1-Pyrroline-5-carboxylate; N-Acetylaspartylglutamate; beta-Citryl-L-glutamate; N-Acetylaspartylglutamylglutamate

## Related pathways
* Glycolysis / Gluconeogenesis; Citrate cycle (TCA cycle); Arginine biosynthesis; Purine metabolism; Pyrimidine metabolism; Glycine, serine and threonine metabolism; Monobactam biosynthesis; Lysine biosynthesis; Arginine and proline metabolism; Histidine metabolism; beta-Alanine metabolism; Cyanoamino acid metabolism; D-Amino acid metabolism; Glutathione metabolism; Amino sugar and nucleotide sugar metabolism; Pyruvate metabolism; Glyoxylate and dicarboxylate metabolism; Butanoate metabolism; C5-Branched dibasic acid metabolism; Nicotinate and nicotinamide metabolism; Pantothenate and CoA biosynthesis; Porphyrin metabolism; Nitrogen metabolism
